A KEGG organism pathway
Organism: Methylobacillus flagellatus (Prokaryotes > Bacteria > Betaproteobacteria > Methylobacillus) (part 6 of 6)
Derived from the reference map by orthology, which does not show that the pathway is active here.

## Further reactions
Biotin <=> Biotinyl-5'-AMP. ATP + Biotin <=> Diphosphate + Biotinyl-5'-AMP (R01074, EC 6.3.4.15). Catalysed by BirA family transcriptional regulator, biotin operon repressor / biotin---[acetyl-CoA-carboxylase] ligase: Mfla_2081.
Biotinyl-5'-AMP <=> Holo-[carboxylase]. Biotinyl-5'-AMP + Apo-[carboxylase] <=> AMP + Holo-[carboxylase] (R05145, EC 6.3.4.15). Catalysed by BirA family transcriptional regulator, biotin operon repressor / biotin---[acetyl-CoA-carboxylase] ligase: Mfla_2081.
Urea <=> HCO3-. Urea + 2 H2O <=> HCO3- + 2 Ammonia (R13420, EC 3.5.1.5). Catalysed by urease subunit alpha: Mfla_1767; urease subunit beta: Mfla_1768; urease subunit gamma: Mfla_1769.
HCO3- <=> CO2. HCO3- + H+ <=> CO2 + H2O (R10092, EC 4.2.1.1). Catalysed by carbonic anhydrase: Mfla_0800.
alpha-Maltose 1-phosphate <=> Amylose. alpha-Maltose 1-phosphate + Amylose(n) <=> Orthophosphate + Amylose(n+2) (R09994, EC 2.4.99.16). Catalysed by starch synthase (maltosyl-transferring): Mfla_1419.
Starch <=> Dextrin. Starch <=> Dextrin + Maltose (R02112, EC 3.2.1.1). Catalysed by maltose alpha-D-glucosyltransferase / alpha-amylase: Mfla_1418.
Maltodextrin <=> Maltose. Maltodextrin + H2O <=> Maltose (R11262, EC 3.2.1.1). Catalysed by maltose alpha-D-glucosyltransferase / alpha-amylase: Mfla_1418.
Maltose <=> alpha,alpha-Trehalose (R01557, EC 5.4.99.16). Catalysed by maltose alpha-D-glucosyltransferase / alpha-amylase: Mfla_1418.
Maltose <=> D-Glucose. Amylose + n D-Glucose <=> n Maltose (R05196, EC 2.4.1.25). Catalysed by 4-alpha-glucanotransferase: Mfla_1370.
S-Adenosyl-L-homocysteine <=> S-Inosyl-L-homocysteine. S-Adenosyl-L-homocysteine + H2O <=> S-Inosyl-L-homocysteine + Ammonia (R00193, EC 3.5.4.28). Catalysed by 5-methylthioadenosine/S-adenosylhomocysteine deaminase: Mfla_1577.
7,8-Dihydrobiopterin <=> Biopterin. 7,8-Dihydrobiopterin + NADP+ <=> Biopterin + NADPH + H+ (R12644, EC 1.5.1.33). Catalysed by pteridine reductase: Mfla_0229.
Tetrahydrobiopterin <=> Biopterin. Tetrahydrobiopterin + 2 NADP+ <=> Biopterin + 2 NADPH + 2 H+ (R01812, EC 1.5.1.33). Catalysed by pteridine reductase: Mfla_0229.
4a-Hydroxytetrahydrobiopterin <=> Dihydrobiopterin. 4a-Hydroxytetrahydrobiopterin <=> Dihydrobiopterin + H2O (R04734, EC 4.2.1.96). Catalysed by 4a-hydroxytetrahydrobiopterin dehydratase: Mfla_1646.
Tetrahydrobiopterin <=> 7,8-Dihydrobiopterin. Tetrahydrobiopterin + NADP+ <=> 7,8-Dihydrobiopterin + NADPH + H+ (R11765, EC 1.5.1.3, 1.5.1.33). Catalysed by dihydrofolate reductase: Mfla_0914, Mfla_1058; pteridine reductase: Mfla_0229.
O-Acetyl-L-serine <=> S-Sulfo-L-cysteine. O-Acetyl-L-serine + Thiosulfate <=> S-Sulfo-L-cysteine + Acetate (R03132, EC 2.5.1.144). Catalysed by S-sulfo-L-cysteine synthase (O-acetyl-L-serine-dependent): Mfla_1861.
L-2,4-Diaminobutanoate <=> 1,3-Diaminopropane. L-2,4-Diaminobutanoate <=> 1,3-Diaminopropane + CO2 (R07650, EC 4.1.1.86). Catalysed by L-2,4-diaminobutyrate decarboxylase: Mfla_2033.
Reduced FMN <=> FMN. Reduced FMN + NADP+ <=> FMN + NADPH + H+ (R05706, EC 1.5.1.38). Catalysed by FMN reductase: Mfla_1569.
Reduced FMN <=> Dimethylbenzimidazole. Reduced FMN + Oxygen <=> Dimethylbenzimidazole + D-Erythrose 4-phosphate + H2O (R09083, EC 1.13.11.79). Catalysed by 5,6-dimethylbenzimidazole synthase: Mfla_0115.
Methylamine <=> Formaldehyde. Methylamine + H2O + 2 Amicyanin <=> Formaldehyde + Ammonia + 2 Reduced amicyanin + 2 H+ (R00606, EC 1.4.9.1). Catalysed by methylamine dehydrogenase light chain: Mfla_0551; methylamine dehydrogenase heavy chain: Mfla_0548.
5,6,7,8-Tetrahydromethanopterin + Formaldehyde <=> 5,10-Methylenetetrahydromethanopterin. 5,6,7,8-Tetrahydromethanopterin + Formaldehyde <=> 5,10-Methylenetetrahydromethanopterin + H2O (R08058, EC 4.2.1.147). Catalysed by 5,6,7,8-tetrahydromethanopterin hydro-lyase: Mfla_1652, Mfla_2364, Mfla_2524, Mfla_2543.
Methylamine <=> N-Methyl-L-glutamate. Methylamine + L-Glutamate <=> Ammonia + N-Methyl-L-glutamate (R01586, EC 2.1.1.21). Catalysed by methylamine---glutamate N-methyltransferase subunit A: Mfla_0457; methylamine---glutamate N-methyltransferase subunit B: Mfla_0458; methylamine---glutamate N-methyltransferase subunit C: Mfla_0459.
Molybdoenzyme molybdenum cofactor <=> Guanylyl molybdenum cofactor. Molybdoenzyme molybdenum cofactor + GTP <=> Guanylyl molybdenum cofactor + Diphosphate (R11581, EC 2.7.7.77). Catalysed by molybdenum cofactor guanylyltransferase: Mfla_2295.
Molybdoenzyme molybdenum cofactor <=> Cytidylyl molybdenum cofactor. Molybdoenzyme molybdenum cofactor + CTP <=> Cytidylyl molybdenum cofactor + Diphosphate (R11582, EC 2.7.7.76). Catalysed by molybdenum cofactor cytidylyltransferase: Mfla_2617.
Propanoate <=> Propanoyl-CoA. ATP + Propanoate + CoA <=> AMP + Diphosphate + Propanoyl-CoA (R00925, EC 6.2.1.1). Catalysed by acetyl-CoA synthetase: Mfla_1727.
Propanoate <=> Propanoyl phosphate. ATP + Propanoate <=> ADP + Propanoyl phosphate (R01353, EC 2.7.2.1). Catalysed by acetate kinase: Mfla_0741.
myo-Inositol 4-phosphate <=> myo-Inositol. myo-Inositol 4-phosphate + H2O <=> myo-Inositol + Orthophosphate (R01186, EC 3.1.3.25). Catalysed by myo-inositol-1(or 4)-monophosphatase: Mfla_0813.
Glycerone <=> Glycerone phosphate. Phosphoenolpyruvate + Glycerone <=> Pyruvate + Glycerone phosphate (R01012, EC 2.7.1.121). Catalysed by phosphoenolpyruvate---glycerone phosphotransferase subunit DhaK: Mfla_0960, Mfla_1104; phosphoenolpyruvate---glycerone phosphotransferase subunit DhaL: Mfla_0961, Mfla_1105.
Putrescine <=> N-Acetylputrescine. Acetyl-CoA + Putrescine <=> CoA + N-Acetylputrescine (R01154, EC 2.3.1.57). Catalysed by diamine N-acetyltransferase: Mfla_0941, Mfla_1085.
3'-Phosphoadenylyl sulfate <=> Adenylyl sulfate. 3'-Phosphoadenylyl sulfate + H2O <=> Adenylyl sulfate + Orthophosphate (R00508, EC 3.1.3.7). Catalysed by 3'(2'), 5'-bisphosphate nucleotidase: Mfla_1404.
UDP-L-arabinose <=> UDP-L-arabinofuranose (R09009, EC 5.4.99.9). Catalysed by UDP-galactopyranose mutase: Mfla_1194.
sn-Glycerol 3-phosphate <=> Glycerone phosphate. sn-Glycerol 3-phosphate + NAD+ <=> Glycerone phosphate + NADH + H+ (R00842, EC 1.1.1.94). Catalysed by glycerol-3-phosphate dehydrogenase (NAD(P)+): Mfla_2183.
sn-Glycerol 3-phosphate <=> Glycerone phosphate. sn-Glycerol 3-phosphate + NADP+ <=> Glycerone phosphate + NADPH + H+ (R00844, EC 1.1.1.94). Catalysed by glycerol-3-phosphate dehydrogenase (NAD(P)+): Mfla_2183.
sn-Glycerol 3-phosphate <=> 1-Acyl-sn-glycerol 3-phosphate. Acyl phosphate + sn-Glycerol 3-phosphate <=> 1-Acyl-sn-glycerol 3-phosphate + Orthophosphate (R12241, EC 2.3.1.275). Catalysed by acyl phosphate:glycerol-3-phosphate acyltransferase: Mfla_2327.
1-Organyl-2-lyso-sn-glycero-3-phosphocholine <=> 1-Radyl-2-acyl-sn-glycero-3-phosphocholine. 1-Radyl-2-acyl-sn-glycero-3-phosphocholine + H2O <=> 1-Organyl-2-lyso-sn-glycero-3-phosphocholine + Carboxylate (R07387, EC 3.1.1.4). Catalysed by phospholipase A1/A2: Mfla_1397.
1,2-Diacyl-sn-glycerol <=> Phosphatidate. ATP + 1,2-Diacyl-sn-glycerol <=> ADP + Phosphatidate (R02240, EC 2.7.1.107). Catalysed by diacylglycerol kinase (ATP): Mfla_0788.
1,2-Diacyl-sn-glycerol <=> 1,2-Diacyl-3-alpha-D-glucosyl-sn-glycerol. UDP-glucose + 1,2-Diacyl-sn-glycerol <=> UDP + 1,2-Diacyl-3-alpha-D-glucosyl-sn-glycerol (R10850, EC 2.4.1.337). Catalysed by 1,2-diacylglycerol 3-alpha-glucosyltransferase: Mfla_0790.
1-Aminocyclopropane-1-carboxylate <=> 2-Oxobutanoate. 1-Aminocyclopropane-1-carboxylate + H2O <=> 2-Oxobutanoate + Ammonia (R00997, EC 3.5.99.7). Catalysed by 1-aminocyclopropane-1-carboxylate deaminase: Mfla_2652.
Phosphatidylethanolamine <=> Phosphatidate. Phosphatidylethanolamine + H2O <=> Ethanolamine + Phosphatidate (R02051, EC 3.1.4.4). Catalysed by phospholipase D1/2: Mfla_1421.
Phosphatidylglycerophosphate <=> Phosphatidylglycerol. Phosphatidylglycerophosphate + H2O <=> Phosphatidylglycerol + Orthophosphate (R02029, EC 3.1.3.27). Catalysed by phosphatidylglycerophosphatase A: Mfla_0572.
CDP-diacylglycerol + Phosphatidylglycerol <=> Cardiolipin. Phosphatidylglycerol + CDP-diacylglycerol <=> Cardiolipin + CMP (R02030, EC 2.7.8.41). Catalysed by cardiolipin synthase (CMP-forming): Mfla_1803.
Cardiolipin <=> Phosphatidylglycerol. 2 Phosphatidylglycerol <=> Cardiolipin + Glycerol (R07390, EC 2.7.8.-). Catalysed by cardiolipin synthase A/B: Mfla_1169, Mfla_2379.
Cardiolipin <=> Phosphatidylglycerol. Phosphatidylglycerol + Phosphatidylethanolamine <=> Cardiolipin + Ethanolamine (R11062, EC 2.7.8.-). Catalysed by cardiolipin synthase C: Mfla_0663.
D-Glucose 6-phosphate <=> D-Glucose. ATP + D-Glucose <=> ADP + D-Glucose 6-phosphate (R00299, EC 2.7.1.2). Catalysed by glucokinase: Mfla_1371.
D-Glucose 6-phosphate <=> D-Fructose 6-phosphate (R00771, EC 5.3.1.9). Catalysed by glucose-6-phosphate isomerase: Mfla_1325.
D-Ornithine <=> 5-Amino-2-oxopentanoic acid. D-Ornithine + 2-Oxo acid <=> 5-Amino-2-oxopentanoic acid + D-Amino acid (R02459, EC 2.6.1.21). Catalysed by D-alanine transaminase: Mfla_2498.
Cys-Gly <=> Glycine + L-Cysteine. Cys-Gly + H2O <=> L-Cysteine + Glycine (R00899, EC 3.4.11.1, 3.4.11.2). Catalysed by leucyl aminopeptidase: Mfla_0222, Mfla_2073; aminopeptidase N: Mfla_1238.
Glutathione <=> R-S-Glutathione. RX + Glutathione <=> Halide + R-S-Glutathione (R03522, EC 2.5.1.18). Catalysed by glutathione S-transferase: Mfla_0507, Mfla_2116.
R-S-Cysteinylglycine <=> S-Substituted L-cysteine. R-S-Cysteinylglycine + H2O <=> S-Substituted L-cysteine + Glycine (R04951, EC 3.4.11.1, 3.4.11.2). Catalysed by leucyl aminopeptidase: Mfla_0222, Mfla_2073; aminopeptidase N: Mfla_1238.
Peptide <=> L-Proline. Peptide + H2O <=> L-Proline + Peptide (R00135, EC 3.4.11.5). Catalysed by proline iminopeptidase: Mfla_2315.
4-Hydroxy-2-oxoglutarate <=> Glyoxylate. 4-Hydroxy-2-oxoglutarate <=> Pyruvate + Glyoxylate (R00470, EC 4.1.3.42). Catalysed by 2-dehydro-3-deoxyphosphogluconate aldolase / (4S)-4-hydroxy-2-oxoglutarate aldolase: Mfla_0760.
Formamide <=> Ammonia. Formamide + H2O <=> Formate + Ammonia (R00524, EC 3.5.1.49). Catalysed by formamidase: Mfla_1777.
ITP <=> IMP. ITP + H2O <=> IMP + Diphosphate (R00720, EC 3.6.1.66). Catalysed by XTP/dITP diphosphohydrolase: Mfla_0042.
ITP <=> IDP. ATP + IDP <=> ADP + ITP (R00722, EC 2.7.4.6). Catalysed by nucleoside-diphosphate kinase: Mfla_1624.
Ethanol <=> Acetaldehyde. Ethanol + NADP+ <=> Acetaldehyde + NADPH + H+ (R00746, EC 1.1.1.2). Catalysed by alcohol dehydrogenase (NADP+): Mfla_2206.
Ethanol <=> Acetaldehyde. Ethanol + NAD+ <=> Acetaldehyde + NADH + H+ (R00754, EC 1.1.1.1). Catalysed by alcohol / (R,R)-butanediol / aldehyde dehydrogenase: Mfla_0203.
Sucrose 6'-phosphate <=> UDP-glucose. UDP-glucose + D-Fructose 6-phosphate <=> UDP + Sucrose 6'-phosphate (R00766, EC 2.4.1.14). Catalysed by sucrose-phosphate synthase: Mfla_2610.
D-Ribose <=> D-Ribose 5-phosphate. ATP + D-Ribose <=> ADP + D-Ribose 5-phosphate (R01051, EC 2.7.1.15). Catalysed by ribokinase: Mfla_2300.
ADP-ribose <=> D-Ribose 5-phosphate. ADP-ribose + H2O <=> AMP + D-Ribose 5-phosphate (R01054, EC 3.6.1.13, 3.6.1.-). Catalysed by ADP-ribose diphosphatase: Mfla_2046.
D-Xylose <=> D-Xylonolactone. D-Xylose + NAD+ <=> D-Xylonolactone + NADH + H+ (R01429, EC 1.1.1.121, 1.1.1.175). Catalysed by D-xylose 1-dehydrogenase (NADP+, D-xylono-1,5-lactone-forming): Mfla_1214.
D-Xylose <=> D-Xylonolactone. D-Xylose + NADP+ <=> D-Xylonolactone + NADPH + H+ (R01430, EC 1.1.1.179). Catalysed by D-xylose 1-dehydrogenase (NADP+, D-xylono-1,5-lactone-forming): Mfla_1214.
Cob(I)alamin <=> Cobamide coenzyme. ATP + Cob(I)alamin <=> Triphosphate + Cobamide coenzyme (R01492, EC 2.5.1.17). Catalysed by cob(I)alamin adenosyltransferase: Mfla_0623; cob(I)alamin adenosyltransferase: Mfla_0120.
Deoxycytidine <=> dCMP. dCMP + H2O <=> Deoxycytidine + Orthophosphate (R01664, EC 3.1.3.5). Catalysed by 5'/3'-nucleotidase: Mfla_1824.
(R)-S-Lactoylglutathione <=> (R)-Lactate. (R)-S-Lactoylglutathione + H2O <=> Glutathione + (R)-Lactate (R01736, EC 3.1.2.6). Catalysed by hydroxyacylglutathione hydrolase: Mfla_1481.
O-Acetyl-L-homoserine <=> L-Homoserine. Acetyl-CoA + L-Homoserine <=> CoA + O-Acetyl-L-homoserine (R01776, EC 2.3.1.31). Catalysed by homoserine O-acetyltransferase/O-succinyltransferase: Mfla_2480, Mfla_2563.
Arachidonate <=> Phosphatidylcholine. Phosphatidylcholine + H2O <=> 1-Acyl-sn-glycero-3-phosphocholine + Arachidonate (R01317, EC 3.1.1.4). Catalysed by phospholipase A1/A2: Mfla_1397.
Nicotinamide-beta-riboside <=> Nicotinamide D-ribonucleotide. Nicotinamide D-ribonucleotide + H2O <=> Nicotinamide-beta-riboside + Orthophosphate (R02323, EC 3.1.3.5). Catalysed by 5'/3'-nucleotidase: Mfla_1824.
Nicotinamide D-ribonucleotide <=> NAD+. ATP + Nicotinamide D-ribonucleotide <=> Diphosphate + NAD+ (R00137, EC 2.7.7.18). Catalysed by nicotinate-nucleotide adenylyltransferase: Mfla_2159.
Nicotinamide D-ribonucleotide <=> Nicotinate D-ribonucleotide. Nicotinamide D-ribonucleotide + H2O <=> Nicotinate D-ribonucleotide + Ammonia (R02322, EC 3.5.1.42). Catalysed by nicotinamide-nucleotide amidase: Mfla_0571.
Deoxyuridine <=> dUMP. dUMP + H2O <=> Deoxyuridine + Orthophosphate (R02102, EC 3.1.3.5). Catalysed by 5'/3'-nucleotidase: Mfla_1824.
(R)-S-Lactoylglutathione <=> Methylglyoxal. (R)-S-Lactoylglutathione <=> Glutathione + Methylglyoxal (R02530, EC 4.4.1.5). Catalysed by lactoylglutathione lyase: Mfla_0739.
beta-D-Fructose 6-phosphate <=> alpha-D-Glucose 6-phosphate. alpha-D-Glucose 6-phosphate <=> beta-D-Fructose 6-phosphate (R02740, EC 5.3.1.9). Catalysed by glucose-6-phosphate isomerase: Mfla_1325.
2-Deoxy-D-ribose 5-phosphate <=> Deoxyribose. 2-Deoxy-D-ribose 5-phosphate + ADP <=> Deoxyribose + ATP (R02750, EC 2.7.1.15). Catalysed by ribokinase: Mfla_2300.
3-Oxoacyl-[acyl-carrier protein] <=> (3R)-3-Hydroxyacyl-[acyl-carrier protein]. (3R)-3-Hydroxyacyl-[acyl-carrier protein] + NADP+ <=> 3-Oxoacyl-[acyl-carrier protein] + NADPH + H+ (R02767, EC 1.1.1.100). Catalysed by 3-oxoacyl-[acyl-carrier protein] reductase: Mfla_1505, Mfla_1785, Mfla_2669.
(3R)-3-Hydroxyacyl-[acyl-carrier protein] <=> trans-2,3-Dehydroacyl-[acyl-carrier protein]. (3R)-3-Hydroxyacyl-[acyl-carrier protein] <=> trans-2,3-Dehydroacyl-[acyl-carrier protein] + H2O (R10208, EC 4.2.1.59). Catalysed by 3-hydroxyacyl-[acyl-carrier protein] dehydratase / trans-2-decenoyl-[acyl-carrier protein] isomerase: Mfla_1894; 3-hydroxyacyl-[acyl-carrier-protein] dehydratase: Mfla_1519.
UDP-N-acetylmuramoyl-L-alanine <=> UDP-N-acetylmuramoyl-L-alanyl-D-glutamate. ATP + UDP-N-acetylmuramoyl-L-alanine + D-Glutamate <=> ADP + Orthophosphate + UDP-N-acetylmuramoyl-L-alanyl-D-glutamate (R02783, EC 6.3.2.9). Catalysed by UDP-N-acetylmuramoylalanine--D-glutamate ligase: Mfla_2271.
UDP-N-acetylmuramoyl-L-alanyl-gamma-D-glutamyl-L-lysine <=> UDPMurNAc(oyl-L-Ala-D-gamma-Glu-L-Lys-D-Ala-D-Ala). ATP + UDP-N-acetylmuramoyl-L-alanyl-gamma-D-glutamyl-L-lysine + D-Alanyl-D-alanine <=> ADP + Orthophosphate + UDPMurNAc(oyl-L-Ala-D-gamma-Glu-L-Lys-D-Ala-D-Ala) (R04573, EC 6.3.2.10). Catalysed by UDP-N-acetylmuramoyl-tripeptide--D-alanyl-D-alanine ligase: Mfla_2273.
UDPMurNAc(oyl-L-Ala-D-gamma-Glu-L-Lys-D-Ala-D-Ala) <=> MurAc(oyl-L-Ala-D-gamma-Glu-L-Lys-D-Ala-D-Ala)-diphospho-undecaprenol. UDPMurNAc(oyl-L-Ala-D-gamma-Glu-L-Lys-D-Ala-D-Ala) + di-trans,poly-cis-Undecaprenyl phosphate <=> UMP + MurAc(oyl-L-Ala-D-gamma-Glu-L-Lys-D-Ala-D-Ala)-diphospho-undecaprenol (R05629, EC 2.7.8.13). Catalysed by phospho-N-acetylmuramoyl-pentapeptide-transferase: Mfla_2272.
MurAc(oyl-L-Ala-D-gamma-Glu-L-Lys-D-Ala-D-Ala)-diphospho-undecaprenol <=> Undecaprenyl-diphospho-N-acetylmuramoyl-(N-acetylglucosamine)-L-alanyl-gamma-D-glutamyl-L-lysyl-D-alanyl-D-alanine. MurAc(oyl-L-Ala-D-gamma-Glu-L-Lys-D-Ala-D-Ala)-diphospho-undecaprenol + UDP-N-acetyl-alpha-D-glucosamine <=> Undecaprenyl-diphospho-N-acetylmuramoyl-(N-acetylglucosamine)-L-alanyl-gamma-D-glutamyl-L-lysyl-D-alanyl-D-alanine + UDP (R05662, EC 2.4.1.227). Catalysed by UDP-N-acetylglucosamine--N-acetylmuramyl-(pentapeptide) pyrophosphoryl-undecaprenol N-acetylglucosamine transferase: Mfla_2269.
XTP <=> Xanthosine 5'-phosphate. XTP + H2O <=> Xanthosine 5'-phosphate + Diphosphate (R02720, EC 3.6.1.66). Catalysed by XTP/dITP diphosphohydrolase: Mfla_0042.
Pantetheine <=> Pantetheine 4'-phosphate. ATP + Pantetheine <=> ADP + Pantetheine 4'-phosphate (R02971, EC 2.7.1.33). Catalysed by type III pantothenate kinase: Mfla_2080.
UDP-N-acetylmuramoyl-L-alanine <=> UDP-N-acetylmuramate. ATP + UDP-N-acetylmuramate + L-Alanine <=> ADP + Orthophosphate + UDP-N-acetylmuramoyl-L-alanine (R03193, EC 6.3.2.8). Catalysed by UDP-N-acetylmuramate--alanine ligase: Mfla_2268.
3'-AMP <=> Adenosine. 3'-AMP + H2O <=> Adenosine + Orthophosphate (R01562, EC 3.1.3.6). Catalysed by 5'/3'-nucleotidase: Mfla_1824.
3'-UMP <=> Uridine. 3'-UMP + H2O <=> Uridine + Orthophosphate (R01877, EC 3.1.3.6). Catalysed by 5'/3'-nucleotidase: Mfla_1824.
Cyanate <=> Carbamate. Cyanate + H+ + HCO3- <=> CO2 + Carbamate (R03546, EC 4.2.1.104). Catalysed by cyanate lyase: Mfla_2169.
Carbamate <=> Carbamoyl phosphate. ATP + Carbamate <=> ADP + Carbamoyl phosphate (R01395, EC 6.3.5.5). Catalysed by carbamoyl-phosphate synthase large subunit: Mfla_0779; carbamoyl-phosphate synthase small subunit: Mfla_0778.
L-Selenocysteine <=> L-Alanine + Hydrogen selenide. L-Selenocysteine + Reduced acceptor <=> Hydrogen selenide + L-Alanine + Acceptor (R03599, EC 4.4.1.16). Catalysed by cysteine desulfurase / selenocysteine lyase: Mfla_0617.
Linoleate <=> Phosphatidylcholine. Phosphatidylcholine + H2O <=> 1-Acyl-sn-glycero-3-phosphocholine + Linoleate (R07064, EC 3.1.1.4). Catalysed by phospholipase A1/A2: Mfla_1397.
Glutaminyl-tRNA <=> L-Glutamine. ATP + L-Glutamine + tRNA(Gln) <=> AMP + Diphosphate + Glutaminyl-tRNA (R03652, EC 6.1.1.18). Catalysed by glutaminyl-tRNA synthetase: Mfla_2082.
Phylloquinone <=> Phylloquinol. Phylloquinone + NADH + H+ <=> Phylloquinol + NAD+ (R03816, EC 1.6.5.2). Catalysed by NAD(P)H dehydrogenase (quinone): Mfla_1823, Mfla_1832.
Glutaminyl-tRNA <=> L-Glutamyl-tRNA(Gln). Glutaminyl-tRNA + L-Glutamate + Orthophosphate + ADP <=> L-Glutamyl-tRNA(Gln) + L-Glutamine + ATP + H2O (R03905, EC 6.3.5.7). Catalysed by aspartyl-tRNA(Asn)/glutamyl-tRNA(Gln) amidotransferase subunit A: Mfla_2489; aspartyl-tRNA(Asn)/glutamyl-tRNA(Gln) amidotransferase subunit B: Mfla_2488; aspartyl-tRNA(Asn)/glutamyl-tRNA(Gln) amidotransferase subunit C: Mfla_2490.
3'-CMP <=> Cytidine. 3'-CMP + H2O <=> Cytidine + Orthophosphate (R02370, EC 3.1.3.6). Catalysed by 5'/3'-nucleotidase: Mfla_1824.
O-1-Alk-1-enyl-2-acyl-sn-glycero-3-phosphoethanolamine <=> 2-Acyl-1-(1-alkenyl)-sn-glycero-3-phosphate. O-1-Alk-1-enyl-2-acyl-sn-glycero-3-phosphoethanolamine + H2O <=> 2-Acyl-1-(1-alkenyl)-sn-glycero-3-phosphate + Ethanolamine (R07385, EC 3.1.4.4). Catalysed by phospholipase D1/2: Mfla_1421.
Selenohomocysteine <=> L-Selenomethionine. Selenohomocysteine + 5-Methyltetrahydropteroyltri-L-glutamate <=> L-Selenomethionine + Tetrahydropteroyltri-L-glutamate (R09365, EC 2.1.1.13, 2.1.1.14). Catalysed by 5-methyltetrahydrofolate--homocysteine methyltransferase: Mfla_2509; 5-methyltetrahydropteroyltriglutamate--homocysteine methyltransferase: Mfla_2571.
L-Selenomethionine <=> Selenomethionyl-tRNA(Met). ATP + L-Selenomethionine + tRNA(Met) <=> AMP + Diphosphate + Selenomethionyl-tRNA(Met) (R04773, EC 6.1.1.10). Catalysed by methionyl-tRNA synthetase: Mfla_0921, Mfla_1065.
Guanosine 3'-phosphate <=> Guanosine. Guanosine 3'-phosphate + H2O <=> Guanosine + Orthophosphate (R02148, EC 3.1.3.6). Catalysed by 5'/3'-nucleotidase: Mfla_1824.
Chloroacetaldehyde <=> 2-Chloroethanol. 2-Chloroethanol + 2 Ferricytochrome cL <=> Chloroacetaldehyde + 2 Ferrocytochrome cL + 2 H+ (R09128, EC 1.1.2.7). Catalysed by methanol dehydrogenase (cytochrome c) subunit 1: Mfla_2044; methanol dehydrogenase (cytochrome c) subunit 2: Mfla_2041.
cis-2-Chloro-4-carboxymethylenebut-2-en-1,4-olide <=> 2-Chloromaleylacetate. cis-2-Chloro-4-carboxymethylenebut-2-en-1,4-olide + H2O <=> 2-Chloromaleylacetate (R05511, EC 3.1.1.45). Catalysed by carboxymethylenebutenolidase: Mfla_2602.
1-(1-Alkenyl)-sn-glycero-3-phosphoethanolamine <=> O-1-Alk-1-enyl-2-acyl-sn-glycero-3-phosphoethanolamine. O-1-Alk-1-enyl-2-acyl-sn-glycero-3-phosphoethanolamine + H2O <=> 1-(1-Alkenyl)-sn-glycero-3-phosphoethanolamine + Carboxylate (R07379, EC 3.1.1.4). Catalysed by phospholipase A1/A2: Mfla_1397.
4-Fluoromuconolactone <=> 2-Maleylacetate. 4-Fluoromuconolactone + H2O <=> 2-Maleylacetate + Hydrofluoric acid (R08121, EC 3.1.1.45). Catalysed by carboxymethylenebutenolidase: Mfla_2602.
Ethanol <=> Acetaldehyde. Ethanol + 2 Ferricytochrome cL <=> Acetaldehyde + 2 Ferrocytochrome cL + 2 H+ (R09127, EC 1.1.2.7). Catalysed by methanol dehydrogenase (cytochrome c) subunit 1: Mfla_2044; methanol dehydrogenase (cytochrome c) subunit 2: Mfla_2041.
(S)-2-Aminobutanoate <=> 2-Oxobutanoate. (S)-2-Aminobutanoate + 2-Oxoglutarate <=> 2-Oxobutanoate + L-Glutamate (R10991, EC 2.6.1.42). Catalysed by branched-chain amino acid aminotransferase: Mfla_0626.
(S)-2-Aminobutanoate <=> gamma-L-Glutamyl-L-2-aminobutyrate. ATP + L-Glutamate + (S)-2-Aminobutanoate <=> ADP + Orthophosphate + gamma-L-Glutamyl-L-2-aminobutyrate (R10993, EC 6.3.2.2). Catalysed by glutamate---cysteine ligase: Mfla_2516.
gamma-L-Glutamyl-L-2-aminobutyrate <=> Ophthalmate. ATP + gamma-L-Glutamyl-L-2-aminobutyrate + Glycine <=> ADP + Orthophosphate + Ophthalmate (R10994, EC 6.3.2.3). Catalysed by glutathione synthase: Mfla_2517.
H. pylori KDO2-lipid IVA <=> Stearoyl-KDO2-lipid IVA. Octadecanoyl-[acyl-carrier protein] + H. pylori KDO2-lipid IVA <=> Stearoyl-KDO2-lipid IVA + Acyl-carrier protein (R12193, EC 2.3.1.-). Catalysed by Kdo2-lipid IVA lauroyltransferase/acyltransferase: Mfla_0195.
Acyl-[acyl-carrier protein] <=> Acyl phosphate. Acyl-[acyl-carrier protein] + Orthophosphate <=> Acyl phosphate + Acyl-carrier protein (R12240, EC 2.3.1.274). Catalysed by phosphate acyltransferase: Mfla_1508.
Acyl-[acyl-carrier protein] + Malonyl-[acyl-carrier protein] <=> 3-Oxoacyl-[acyl-carrier protein] + CO2 + Acyl-carrier protein (R02768, EC 2.3.1.179, 2.3.1.41). Catalysed by 3-oxoacyl-[acyl-carrier-protein] synthase I: Mfla_1893; 3-oxoacyl-[acyl-carrier-protein] synthase II: Mfla_1503.

## Other genes on the map
Mfla_0629: cytochrome c oxidase, cbb3-type, subunit I [K00404; EC 7.1.1.9]
Mfla_1434: cytochrome c oxidase, subunit I [K00404; EC 7.1.1.9]
Mfla_0630: cytochrome c oxidase, cbb3-type, subunit II [K00405]
Mfla_1433: cytochrome C oxidase, mono-heme subunit/FixO [K00405]
Mfla_0632: cytochrome c oxidase, cbb3-type, subunit III [K00406]
Mfla_1450: cytochrome c, class I [K00406]
Mfla_2750: ATP synthase F0 subcomplex A subunit [K02108]
Mfla_2748: ATP synthase F0, B subunit [K02109]
Mfla_2749: ATP synthase F0, C subunit [K02110]
Mfla_2746: ATP synthase F1 subcomplex alpha subunit [K02111; EC 7.1.2.2, 7.2.2.1]
Mfla_2744: ATP synthase F1, beta subunit [K02112; EC 7.1.2.2, 7.2.2.1]
Mfla_2747: ATP synthase F1 subcomplex delta subunit [K02113]
Mfla_2743: ATP synthase F1 subcomplex epsilon subunit [K02114]
Mfla_2745: ATP synthase F1 subcomplex gamma subunit [K02115]
Mfla_1448: Cytochrome-c oxidase [K02274, K15408; EC 7.1.1.9, 7.1.1.9]
Mfla_1449: cytochrome c oxidase, subunit II [K02275; EC 7.1.1.9]
Mfla_1447: cytochrome c oxidase, subunit III [K02276; EC 7.1.1.9]
Mfla_1293: cytochrome bo3 quinol oxidase subunit 3 [K02299]
Mfla_1292: cytochrome bo3 quinol oxidase subunit 4 [K02300]
Mfla_0753: Lipopolysaccharide heptosyltransferase I [K02841; EC 2.4.99.23]
Mfla_0768: Lipopolysaccharide heptosyltransferase II [K02843; EC 2.4.99.24]
Mfla_0754: glycosyl transferase, group 1 [K02844; EC 2.4.1.-]
Mfla_0755: lipopolysaccharide kinase [K02848; EC 2.7.1.235]
Mfla_2275: peptidoglycan synthetase FtsI [K03587; EC 3.4.16.4]
Mfla_2444: Monofunctional biosynthetic peptidoglycan transglycosylase [K03814; EC 2.4.99.28]
Mfla_2311: FAD-dependent pyridine nucleotide-disulfide oxidoreductase [K03885; EC 1.6.5.9]
Mfla_2462: Penicillin-binding protein 1A [K05366; EC 2.4.99.28, 3.4.16.4]
Mfla_2494: cell elongation-specific peptidoglycan D,D-transpeptidase [K05515; EC 3.4.16.4]
Mfla_2497: penicillin-binding protein 6, Serine peptidase, MEROPS family S11 [K07258; EC 3.4.16.4]
Mfla_0378: D-Ala-D-Ala carboxypeptidase PBP3, Serine peptidase, MEROPS family S13 [K07259; EC 3.4.16.4, 3.4.21.-]
Mfla_0342: cytochrome c, class I [K08738]
Mfla_2196: cytochrome c, class I [K08738]
Mfla_2043: amino acid ABC transporter substrate-binding protein, PAAT family [K16254]
Mfla_2313: amino acid ABC transporter substrate-binding protein, PAAT family [K16254]
Mfla_2042: cytochrome c, class I [K16255]
Mfla_0689: MxaA protein, putative [K16256]
Mfla_1898: von Willebrand factor, type A [K16257]
Mfla_0691: MxaK family protein, potentially involved in Ca2+ insertion into quinoproteins [K16258]
Mfla_2036: MxaK, protein involved in Ca2+ insertion into methanol dehydrogenase [K16258]
Mfla_0692: MxaL family protein, potentially involved in Ca2+ insertion into quinoproteins [K16259]
Mfla_1900: MxaL family protein, potentially involved in Ca2+ insertion into quinoproteins [K16259]
Mfla_2035: MxaL protein, putative [K16259]
Mfla_2034: MxaD protein, putative [K16260]

Name of this pathway: Metabolic pathways - Methylobacillus flagellatus
KEGG pathway mfa01100

## Modules complete in this genome
Valine/isoleucine biosynthesis, pyruvate => valine / 2-oxobutanoate => isoleucine (M00019)
Serine biosynthesis, glycerate-3P => serine (M00020)
Shikimate pathway, phosphoenolpyruvate + erythrose-4P => chorismate (M00022)
Tryptophan biosynthesis, chorismate => tryptophan (M00023)
Tetrahydrofolate biosynthesis, GTP => THF (M00126)
Histidine biosynthesis, PRPP => histidine (M00026)
Ornithine biosynthesis, glutamate => ornithine (M00028)
De novo purine biosynthesis, PRPP + glutamine => IMP (M00048)
Adenine ribonucleotide biosynthesis, IMP => ADP,ATP (M00049)
Guanine ribonucleotide biosynthesis, IMP => GDP,GTP (M00050)
Pyrimidine ribonucleotide biosynthesis, UMP => UDP/UTP,CDP/CTP (M00052)
Deoxyribonucleotide biosynthesis, ADP/GDP/CDP/UDP => dATP/dGTP/dCTP/dUTP (M00053)
CMP-KDO biosynthesis, ribulose-5P => CMP-KDO (M00063)
ADP-LDmanHep biosynthesis, sedoheptulose-7P => ADP-LDmanHep (M00064)
C1-unit interconversion, prokaryotes (M00140)
NADH:quinone oxidoreductase, prokaryotes (M00144)
Citrate cycle, first carbon oxidation, oxaloacetate => 2-oxoglutarate (M00010)
Glycolysis, core module involving three-carbon compounds (M00002)
Pentose phosphate pathway (Pentose phosphate cycle) (M00004)
PRPP biosynthesis, ribose-5P => PRPP (M00005)
Pentose phosphate pathway, oxidative phase, glucose-6P => ribulose-5P (M00006)
NAD biosynthesis, aspartate => quinolinate => NAD (M00115)
Glutathione biosynthesis, glutamate => glutathione (M00118)
Pentose phosphate pathway, non-oxidative phase, fructose-6P => ribose-5P (M00007)
Entner-Doudoroff pathway, glucose-6P => glyceraldehyde-3P + pyruvate (M00008)
Proline biosynthesis, glutamate => proline (M00015)
Lysine biosynthesis, succinyl-DAP pathway, aspartate => lysine (M00016)
Threonine biosynthesis, aspartate => homoserine => threonine (M00018)
Coenzyme A biosynthesis, pantothenate => CoA (M00120)
Heme biosynthesis, plants and bacteria, glutamate => heme (M00121)
Cobalamin biosynthesis, cobyrinate a,c-diamide => cobalamin (M00122)
Biotin biosynthesis, pimeloyl-ACP/CoA => biotin (M00123)
Cytochrome c oxidase, prokaryotes (M00155)
UDP-Glc biosynthesis, Glc => UDP-Glc (M00549)
Cytochrome o ubiquinol oxidase (M00417)
Trehalose biosynthesis, D-glucose-1P => trehalose (M00565)
Isoleucine biosynthesis, threonine => 2-oxobutanoate => isoleucine (M00570)
F-type ATPase, prokaryotes and chloroplasts (M00157)
Phosphate acetyltransferase-acetate kinase pathway, acetyl-CoA => acetate (M00579)
Pentose phosphate pathway, archaea, fructose-6P => ribose-5P (M00580)
Leucine biosynthesis, 2-oxoisovalerate => 2-oxoisocaproate (M00432)
Fatty acid biosynthesis, initiation (M00082)
Fatty acid biosynthesis, elongation (M00083)
Pyruvate oxidation, pyruvate => acetyl-CoA (M00307)
Phosphatidylethanolamine (PE) biosynthesis, PA => PS => PE (M00093)
Arginine biosynthesis, ornithine => arginine (M00844)
Siroheme biosynthesis, glutamyl-tRNA => siroheme (M00846)
dTDP-L-Rha biosynthesis, Glc-1P => dTDP-L-Rha (M00793)
Glycogen biosynthesis, glucose-1P => glycogen/starch (M00854)
Lipoic acid biosynthesis, plants and bacteria, octanoyl-ACP => dihydrolipoyl-E2/H (M00881)
Molybdenum cofactor biosynthesis, GTP => molybdenum cofactor (M00880)
Pyrimidine deoxyribonucleotide biosynthesis, UDP => dTTP (M00938)
UDP-GlcNAc biosynthesis, prokaryotes, Fru-6P => UDP-GlcNAc (M00909)
UDP-MurNAc biosynthesis, Fru-6P => UDP-MurNAc (M00995)
PreQ1 biosynthesis, GTP => 7-Aminomethyl-7-deazaguanine (M00988)
UDP-MurNAc biosynthesis, anhMurNAc => UDP-MurNAc (M00996)
UDP-Galf biosynthesis, UDP-Glc => UDP-Galf (M01004)
Sulfide oxidation, sulfide => sulfur (M00985)
GDP-Man biosynthesis, Fru-6P => GDP-Man (M01000)
GDP-6-deoxy-Tal biosynthesis, GDP-Man => GDP-6-deoxy-Tal (M01019)

## Related pathways
Glycolysis / Gluconeogenesis; Citrate cycle (TCA cycle); Pentose phosphate pathway; Pentose and glucuronate interconversions; Fructose and mannose metabolism; Galactose metabolism; Fatty acid biosynthesis; Mycolic acid biosynthesis; Ubiquinone and other terpenoid-quinone biosynthesis; Oxidative phosphorylation; Arginine biosynthesis; Purine metabolism; Pyrimidine metabolism; Alanine, aspartate and glutamate metabolism; Glycine, serine and threonine metabolism; Monobactam biosynthesis; Cysteine and methionine metabolism; Valine, leucine and isoleucine degradation; Valine, leucine and isoleucine biosynthesis; Lysine biosynthesis; Lysine degradation; Arginine and proline metabolism; Carbapenem biosynthesis; Histidine metabolism; Tyrosine metabolism; Phenylalanine metabolism; Chlorocyclohexane and chlorobenzene degradation; Benzoate degradation; Fluorobenzoate degradation; Tryptophan metabolism; Phenylalanine, tyrosine and tryptophan biosynthesis; Novobiocin biosynthesis; beta-Alanine metabolism; Taurine and hypotaurine metabolism; Selenocompound metabolism; Cyanoamino acid metabolism; D-Amino acid metabolism; Glutathione metabolism; Starch and sucrose metabolism; Amino sugar and nucleotide sugar metabolism; Streptomycin biosynthesis; Polyketide sugar unit biosynthesis; Acarbose and validamycin biosynthesis; Lipopolysaccharide biosynthesis; O-Antigen nucleotide sugar biosynthesis; Exopolysaccharide biosynthesis; Peptidoglycan biosynthesis; Teichoic acid biosynthesis; Glycerolipid metabolism; Inositol phosphate metabolism; Glycerophospholipid metabolism; Ether lipid metabolism; alpha-Linolenic acid metabolism; Pyruvate metabolism; Toluene degradation; Aminobenzoate degradation; Glyoxylate and dicarboxylate metabolism; Nitrotoluene degradation; Propanoate metabolism; Styrene degradation; Butanoate metabolism; C5-Branched dibasic acid metabolism; One carbon pool by folate; Methane metabolism; Carbon fixation by Calvin cycle; Other carbon fixation pathways; Thiamine metabolism; Riboflavin metabolism; Vitamin B6 metabolism; Nicotinate and nicotinamide metabolism; Pantothenate and CoA biosynthesis; Biotin metabolism; Lipoic acid metabolism; Folate biosynthesis; Porphyrin metabolism; Terpenoid backbone biosynthesis; Carotenoid biosynthesis; Nitrogen metabolism; Sulfur metabolism; Biosynthesis of various plant secondary metabolites
